iRS1563 (opencobra/m_model_collection): Thiamine metabolism
Organism: Zea mays
10 reactions and 10 genes.
The model file names no subsystems; reactions are grouped by the subsystem or pathway that their identifiers have in BiGG, VMH, KEGG or MetaCyc, so a group may be only a fragment of its pathway.

- Aminoimidazole ribotide => 4-Amino-5-hydroxymethyl-2-methylpyrimidine in the cytoplasm. rxn02485, no gene assigned.
- 4-Amino-5-hydroxymethyl-2-methylpyrimidine + 5-(2-Hydroxyethyl)-4-methylthiazole => Thiamine + H2O in the cytoplasm. Thiamin hydrolase, no gene assigned.
- Thiamine + ATP => AMP + 2 H+ + Thiamin diphosphate in the cytoplasm. ATP:thiamine diphosphotransferase, encoded by GRMZM2G454425.
- H2O + Thiamin diphosphate => Orthophosphate + H+ + Thiamin monophosphate in the cytoplasm. Thiamin diphosphate phosphohydrolase, encoded by LOC103634608 or LOC103634608.
- Thiamine + Orthophosphate => H2O + Thiamin monophosphate in the cytoplasm. thiamin monophosphate phosphohydrolase, encoded by (LOC100191513 and LOC100273293 and LOC100273293 and LOC100191513) or LOC100191513.
- ATP + 5-(2-Hydroxyethyl)-4-methylthiazole => 2 H+ + ADP + 4-Methyl-5-(2-phosphoethyl)-thiazole in the cytoplasm. ATP:4-methyl-5-(2-hydroxyethyl)-thiazole 2-phosphotransferase, encoded by LOC103649574.
- 2-Methyl-4-amino-5-hydroxymethylpyrimidine diphosphate + H+ + 4-Methyl-5-(2-phosphoethyl)-thiazole => Diphosphate + Thiamin monophosphate in the cytoplasm. 2-Methyl-4-amino-5-hydroxymethylpyrimidine-diphosphate:4-methyl-5- (2-phosphoethyl)-thiazole 2-methyl-4-aminopyridine-5-methenyltransferase, encoded by LOC541699 and LOC541700.
- ATP + 4-Amino-2-methyl-5-phosphomethylpyrimidine => 2-Methyl-4-amino-5-hydroxymethylpyrimidine diphosphate + ADP + H+ in the cytoplasm. ATP:4-amino-2-methyl-5-phosphomethylpyrimidine phosphotransferase, encoded by LOC100144301.
- D-Glyceraldehyde 3-phosphate + H+ + Pyruvate => 1-Deoxy-D-xylulose 5-phosphate + CO2 in the cytoplasm. 1-Deoxy-D-xylulose-5-phosphate pyruvate-lyase (carboxylating), no gene assigned.
- [Enzyme]-cysteine + L-Cysteine => L-Alanine + [Enzyme]-S-sulfanylcysteine in the cytoplasm. L-cysteine:[ThiI] sulfurtransferase, encoded by LOC100272556 or GRMZM2G032496.